The Consensus Genome-Scale Metabolic Model of Yeast (hongzhonglu/digital_cell_course): Complex alcohol metabolism
Organism: Saccharomyces cerevisiae S288C
17 reactions and 15 genes.

1. 3-isopropylmalate 3-methyltransferase (r_0059), EC 2.1.1.145
   (2R,3S)-3-isopropylmalate + S-adenosyl-L-methionine → 3-hydroxy-2-isopropyl-4-methoxy-4-oxobutanoate + S-adenosyl-L-homocysteine  (cytoplasm)
   Genes: TMT1
   Evidence: PMID 15147181

2. 3-methyl-2-oxobutanoate decarboxylase (r_0062), EC 4.1.1.-, 4.1.1.1, 4.1.1.43, 4.1.1.74
   3-methyl-2-oxobutanoate + H+ → carbon dioxide + isobutyraldehyde  (cytoplasm)
   Genes: PDC6 or PDC1 or PDC5
   Evidence: PMID 12902239
   MetaNetX MNXR94922

3. aldehyde dehydrogenase (isobutyl alcohol, NAD) (r_0182), EC 1.1.1.-, 1.1.1.1, 1.1.1.284
   H+ + isobutyraldehyde + NADH → isobutanol + NAD  (cytoplasm)
   Genes: ADH5 or SFA1 or ADH1
   Evidence: PMID 12702265
   MetaNetX MNXR95718

4. alcohol acetyltransferase (isobutyl alcohol) (r_0161), EC 2.3.1.84
   acetyl-CoA + isobutanol → coenzyme A + isobutyl acetate  (cytoplasm)
   Genes: ATF2 or ATF1
   Evidence: PMID 12957907
   MetaNetX MNXR102166

5. aldehyde dehydrogenase (isobutyl alcohol, NADP) (r_0184), EC 1.1.1.2
   H+ + isobutyraldehyde + NADPH → isobutanol + NADP(+)  (cytoplasm)
   Genes: ADH7 or ADH6
   Evidence: PMID 11742541, 12423374
   MetaNetX MNXR95719

6. 3-methyl-2-oxopentanoate decarboxylase (r_0064), EC 4.1.1.-, 4.1.1.1, 4.1.1.43, 4.1.1.74
   (S)-3-methyl-2-oxopentanoate + H+ → 2-methylbutanal + carbon dioxide  (cytoplasm)
   Genes: THI3 or PDC6 or PDC1 or PDC5
   Evidence: PMID 12902239
   KEGG R03894; MetaNetX MNXR94925

7. aldehyde dehydrogenase (2-methylbutanol, NAD) (r_0166), EC 1.1.1.-, 1.1.1.1, 1.1.1.284
   2-methylbutanal + H+ + NADH → 2-methylbutanol + NAD  (cytoplasm)
   Genes: ADH5 or SFA1 or ADH1
   Evidence: PMID 12702265
   MetaNetX MNXR95716

8. alcohol acetyltransferase (2-methylbutanol) (r_0158), EC 2.3.1.84
   2-methylbutanol + acetyl-CoA → 2-methylbutyl acetate + coenzyme A  (cytoplasm)
   Genes: ATF2 or ATF1
   Evidence: PMID 12957907
   MetaNetX MNXR102165

9. aldehyde dehydrogenase (2-methylbutanol, NADP) (r_0168), EC 1.1.1.-, 1.1.1.2
   2-methylbutanal + H+ + NADPH → 2-methylbutanol + NADP(+)  (cytoplasm)
   Genes: ADH7 or YPR1 or ADH6
   Evidence: PMID 12210903, 12423374
   MetaNetX MNXR95717

10. alcohol acetyltransferase (ethanol) (r_0159), EC 2.3.1.84
   acetyl-CoA + ethanol → coenzyme A + ethyl acetate  (cytoplasm)
   Genes: ATF2 or ATF1
   Evidence: PMID 12957907
   MetaNetX MNXR117501

11. alcohol acetyltransferase (phenylethanol alcohol) (r_0162), EC 2.3.1.84
   2-phenylethanol + acetyl-CoA → coenzyme A + phenethyl acetate  (cytoplasm)
   Genes: ATF2 or ATF1
   Evidence: PMID 12957907
   MetaNetX MNXR102167

12. aldehyde dehydrogenase (2-methylbutanol, NAD) (r_0167), EC 1.1.1.1
   2-methylbutanal + H+ + NADH → 2-methylbutanol + NAD  (mitochondrion)
   Genes: ADH4 or ADH3
   Evidence: PMID 12499363
   MetaNetX MNXR95716

13. aldehyde dehydrogenase (isoamyl alcohol, NAD) (r_0179), EC 1.1.1.-, 1.1.1.1, 1.1.1.284
   3-methylbutanal + H+ + NADH → isoamylol + NAD  (cytoplasm)
   Genes: ADH5 or SFA1 or ADH1
   Evidence: PMID 12702265
   KEGG R05685; MetaNetX MNXR138038
   Note: MetaNetX ID curated (PR #220)

14. alcohol acetyltransferase (isoamyl alcohol) (r_0160), EC 2.3.1.84
   acetyl-CoA + isoamylol → coenzyme A + isoamyl acetate  (cytoplasm)
   Genes: ATF2 or ATF1
   Evidence: PMID 12957907
   MetaNetX MNXR102164

15. aldehyde dehydrogenase (isoamyl alcohol, NAD) (r_0180), EC 1.1.1.1
   3-methylbutanal + H+ + NADH → isoamylol + NAD  (mitochondrion)
   Genes: ADH4 or ADH3
   Evidence: PMID 12499363
   KEGG R05685; MetaNetX MNXR138038
   Note: MetaNetX ID curated (PR #220)

16. aldehyde dehydrogenase (isoamyl alcohol, NADP) (r_0181), EC 1.1.1.2
   3-methylbutanal + H+ + NADPH → isoamylol + NADP(+)  (cytoplasm)
   Genes: ADH7 or ADH6
   Evidence: PMID 11742541, 12423374
   KEGG R05686; MetaNetX MNXR138039
   Note: MetaNetX ID curated (PR #220)

17. aldehyde dehydrogenase (isobutyl alcohol, NAD) (r_0183), EC 1.1.1.1
   H+ + isobutyraldehyde + NADH → isobutanol + NAD  (mitochondrion)
   Genes: ADH4 or ADH3
   Evidence: PMID 12499363
   MetaNetX MNXR95718